A KEGG organism pathway
Organism: Salmonella enterica subsp. enterica serovar Typhimurium T000240 (Prokaryotes > Bacteria > Enterobacteria > Salmonella)
The steps and any description are KEGG's general ones. This genome's genes are matched to them by orthology.

## Interactions and regulation (reference wiring, genes placed by orthology)
- STMDT12_C11120 [ipgD] activates 1-Phosphatidyl-1D-myo-inositol 5-phosphate.

## Genes
- STMDT12_C14220: secretion system apparatus protein SsaG [K03221]
- STMDT12_C29220: pathogenicity 1 island effector protein [K03221]
- STMDT12_C00210: fimbrial subunit [K07345]
- STMDT12_C01780: putative fimbrial protein [K07345]
- STMDT12_C06070: type-1 fimbrial protein, A chain [K07345]
- lpfE (STMDT12_C36930): long polar fimbrial minor protein [K07345]
- STMDT12_C36970: long polar fimbria [K07345]
- STMDT12_C11120: cell invasion protein [K13085; EC 3.1.3.78]
- STMDT12_C29310: invasin A [K13284]
- STMDT12_C29340: cell invasion protein [K13285]
- STMDT12_C29330: invasin C [K13286]
- STMDT12_C29320: translocation machinery component [K13287]
- STMDT12_L00410: phosphothreonine lyase [K13450; EC 4.2.3.-]
- STMDT12_C29210: pathogenicity 1 island effector protein [K22487]

Name of this pathway: Shigellosis - Salmonella enterica subsp. enterica serovar Typhimurium T000240
KEGG pathway sem05131
Class: Human Diseases > Infectious disease: bacterial

Shigellosis, or bacillary dysentery, is an intestinal infection caused by Shigella, a genus of enterobacteria. Shigella are potential food-borne pathogens that are capable of colonizing the intestinal epithelium by exploiting epithelial-cell functions and circumventing the host innate immune response. During basolateral entry into the host-cell cytoplasm, Shigella deliver a subset of effectors into the host cells through the type III secretion system. The effectors induce membrane ruffling through the stimulation of the Rac1-WAVE-Arp2/3 pathway, enabling bacterial entry into the epithelial cells. During multiplication within the cells, Shigella secrete another subset of effectors. VirG induces actin polymerization at one pole of the bacteria, allowing the bacteria to spread intracellularly and to infect adjacent cells. OspF, OspG and IpaH(9.8) downregulate the production of proinflammatory cytokines such as IL-8, helping bacteria circumvent the innate immune response.
